blankName (saracardoso/Metabolic_Models): Galactose metabolism
Organism: Homo sapiens
21 reactions and 29 genes.

reaction | equation | compartment | EC | gene rule | PMID
MAR04130 | ATP + galactose → ADP + alpha-D-galactose-1-phosphate + H+ | cytosol | 2.7.1.6 | GALK1 or GALK2 | -
MAR04131 | glucose-1-phosphate + UDP-galactose ⇌ alpha-D-galactose-1-phosphate + UDP-glucose | cytosol | 2.7.7.12 | GALT | -
MAR08767 | alpha-D-galactose-1-phosphate + H+ + UTP → PPi + UDP-galactose | cytosol | 2.7.7.12 | GALT | - Closed in the default model.
MAR04128 | UDP-galactose ⇌ UDP-glucose | cytosol | 5.1.3.2 | GALE | 191453, 845161
MAR04132 | galactose-1-phosphate + UDP-glucose → glucose-1-phosphate + UDP-galactose | cytosol | 2.7.7.12 | GALT | 10993714
MAR03944 | glucose-1-phosphate + H+ + UTP → PPi + UDP-glucose | cytosol | 2.7.7.9 | UGP2 | 223665, 4433565, 4436332, 6318818, 6320876, 8612650
MAR04303 | H2O + sucrose → fructose + glucose | extracellular | 3.2.1.10, 3.2.1.20, 3.2.1.48 | SI or GAA or GANC or MGAM | 12055199
MAR04832 | 3-keto-beta-D-galactose + glucose → 3-ketolactose + H2O | extracellular | 3.2.1.23 | LCT and GLB1L and GLB1 and TMPPE | 3109378 Closed in the default model.
MAR04831 | lactose + NAD+ ⇌ 3-ketolactose + H+ + NADH | extracellular | 1.1.99.13 | - | -
MAR04414 | ATP + galactose → ADP + galactose-1-phosphate + H+ | cytosol | 2.7.1.6 | GALK1 or GALK2 or FAM227B | 8908517
MAR04415 | H2O + lactose → galactose + glucose | extracellular | 3.2.1.23, 3.2.1.108 | LCT and GLB1L and GLB1 and TMPPE | 6786877 Closed in the default model.
MAR04416 | galactosylglycerol + H2O → galactose + glycerol | extracellular | 3.2.1.22, 3.2.1.23 | GLA or GLB1 or RPL36A | 3569296
MAR07674 | glucose + UDP-galactose → H+ + lactose + UDP | Golgi apparatus | 2.4.1.22 | B4GALT1 or B4GALT2 or LALBA | -
MAR08761 | ATP + D-tagatose → ADP + D-tagatose-6-phosphate + H+ | cytosol | 2.7.1.3 | KHK | -
MAR04774 | CDP + H+ + tagatose-1,6-bisphosphate ⇌ CTP + D-tagatose-6-phosphate | cytosol | 2.7.1.11 | PFKP or PFKL or PFKM | 131802, 1810251, 193556, 2987258, 6091737
MAR04775 | D-tagatose-6-phosphate + ITP ⇌ H+ + IDP + tagatose-1,6-bisphosphate | cytosol | 2.7.1.11 | PFKP or PFKL or PFKM | 131802, 1810251
MAR08762 | D-tagatose-6-phosphate ⇌ DHAP + glyceraldehyde | cytosol | 4.1.2.13 | ALDOC or ALDOB or ALDOA or LOC112694756 | -
D-Tagatose 1-Phosphate D-Glyceraldehyde-3-Phosphate-Lyase | D-Tagatose 1-Phosphate ⇌ DHAP + glyceraldehyde | cytosol | 4.1.2.13 | ALDOB | 2996495, 6284103, 6298387
MAR08764 | H2O + lactose → galactose + glucose | lysosome | 3.2.1.108 | LCT | - Closed in the default model.
MAR08766 | galactose + H+ + NADPH ⇌ galactitol + NADP+ | cytosol | 1.1.1.21 | AKR1B1 or AKR1B10 | -
Ketohexokinase (D-Tagatose) | ATP + D-tagatose → ADP + H+ + D-Tagatose 1-Phosphate | cytosol | 2.7.1.3 | KHK | 2996495, 6284103, 6298387

Genes: UGP2, GALE, GALK1, GALK2, GALT, SI, GAA, GANC, MGAM, FAM227B, LCT, GLB1L, GLB1, TMPPE, GLA, RPL36A, PFKP, PFKL, PFKM, B4GALT1, B4GALT2, LALBA, KHK, ALDOC, ALDOB, ALDOA, LOC112694756, AKR1B1, AKR1B10